imm904_new (hongzhonglu/Unified_Yeast_GEMs_Database): Other Amino Acid Metabolism
Organism: Saccharomyces cerevisiae S288C
7 reactions and 9 genes.
The model file names no subsystems; reactions are grouped by the subsystem or pathway that their identifiers have in BiGG, VMH, KEGG or MetaCyc, so a group may be only a fragment of its pathway.

1. 4 acetamidobutyrate deacetylase (AABTN), EC 3.5.1.63
   4 Acetamidobutanoate + H2O => 4 Aminobutanoate + Acetate  (cytosol)

2. Aminobutyraldehyde dehydrogenase mitochondrial (ABUTDm), EC 1.2.1.-, 1.2.1.19, 1.2.1.3
   4 Aminobutanal + H2O + NAD+ => 4 Aminobutanoate + 2 H + Nicotinamide adenine dinucleotide reduced  (mitochondria)
   Genes: ALD4 or ALD5

3. glycylpeptide N tetradecanoyltransferase (GLPT), EC 2.3.1.97
   Glycylpeptide + Tetradecanoyl CoA n C140CoA => CoA + N Tetradecanoylglycylpeptide  (cytosol)
   Genes: NMT1

4. nitrilase (NTRLASE2), EC 3.5.5.1
   alpha Aminopropiononitrile + 2 H2O => L Alanine + Ammonium  (cytosol)
   Genes: NIT1 or NIT2 or NIT3

5. g glutamyltransferase (GTMLT), EC 2.3.2.2
   L Alanine + Reduced glutathione => Cys Gly + 5 L Glutamyl L alanine  (cytosol)
   Genes: ECM38

6. nitrilase (NTRLASE3), EC 3.5.5.1
   gamma Amino gamma cyanobutanoate + 2 H2O => L Glutamate + Ammonium  (cytosol)
   Genes: NIT1 or NIT3 or NIT2

7. Peptide alpha N acetyltransferase (PEPAT), EC 2.3.1.88
   Acetyl CoA + peptide => Nalpha Acetylpeptide + CoA + H  (cytosol)
   Genes: NAT1 or NAT2